# Cardiolipin Biosynthesis CL(15:1(9Z)/18:1(11Z)/15:1(9Z)/18:1(11Z)) (SMP0011525, PW012383)

Organism: Saccharomyces cerevisiae
Category: Metabolic

## Summary
The biosynthesis of cardiolipin (CL) begins in the endoplasmic reticulum. Glycerone phosphate interacts with an NADPH resulting in the release of NADP and glycerol 3-phosphate. Glycerol 3-phosphate reacts with glycerol-3-phosphate O-acyltransferase resulting in the release of 1-acyl-sn-glycerol 3-phosphate (lysophosphatidic acid or LysoPA). The resulting compound reacts with an acyl-CoA via lysophosphatidate acyltransferase, resulting in the release of a phosphatidic acid (PA or 1,2-diacyl-sn-glycerol 3-phosphate). Phosphatidic acid is transported to the mitochondrial outer membrane. Once in, it gets transported into the mitochondrial inner membrane. The phosphatidic acid reacts with cytidine triphosphate through a phosphatidate cytidyltransferase resulting in the release of a CDP-diacylglycerol (CDP-DG). The resulting compound reacts with a glycerol 3-phosphate through a CDP-diacylglycerol-glycerol-3-phosphate 3-phosphatidyltransferase resulting in the release of cytidine monophosphate and phosphatidylglycerophosphate (PGP). PGP reacts with phosphatidylglycerophosphatase GEP4 resulting in the release of phosphatidylglycerol (PG). PG reacts with a CDP-DG through a cardiolipin synthase resulting in the release of CL and cytidine monophosphate. Cardiolipin remodelling begins with the removal of an acyl chain to form 1-monolysocardiolipin (1-MLCL) via the lipase Cld1p. This is followed by the enzyme Taz1p transferring an acyl chain from a phospholipid (e.g. phosphatidylcholine) to reform cardiolipin.

## Proteins
Glycerol-3-phosphate O-acyltransferase 2 (GPT2, P36148); Glycerol-3-phosphate O-acyltransferase 1 (SCT1, P32784); acyl-CoA:lyso-phospholipid acyltransferase (ALE1, Q08548); Probable 1-acyl-sn-glycerol-3-phosphate acyltransferase (SLC1, P33333); Lipase 4 (TGL4, P36165); Lysophosphatidic acid:oleoyl-CoA acyltransferase 1 (LOA1, Q06508); Lipase 5 (TGL5, Q12043); CDP-diacylglycerol--glycerol-3-phosphate 3-phosphatidyltransferase (PGS1, P25578); Phosphatidate cytidylyltransferase, mitochondrial (TAM41, P53230); Phosphatidylglycerophosphatase GEP4, mitochondrial (GEP4, P38812); Protein UPS1, mitochondrial (UPS1, Q05776); Mitochondrial distribution and morphology protein 34 (MDM34, P53083); Phosphatidate cytidylyltransferase (CDS1, P38221); Mitochondrial distribution and morphology protein 35 (MDM35, O60200); Maintenance of mitochondrial morphology protein 1 (MMM1, P41800); Mitochondrial distribution and morphology protein 10 (MDM10, P18409); Mitochondrial distribution and morphology protein 12 (MDM12, Q92328); Cardiolipin synthase (CMP-forming) (CRD1, Q07560); lipase Cldp1 (CENPK1137D_3078, N1P9W4); transacylase Taz1p (CENPK1137D_1833, N1NWI7)

## Metabolites
(2E)-Hexadecenoyl-CoA; 1-MLCL(0:0/16:0/16:0/16:0); 1-palmitoylglycerol 3-phosphate; 2-MLCL(16:0/16:0/16:0/0:0); CDP-DG(15:1(9Z)/18:1(11Z)); CL(15:1(9Z)/18:1(11Z)/15:1(9Z)/18:1(11Z)); Coenzyme A; Cytidine monophosphate; Cytidine triphosphate; Glycerol 3-phosphate; Glycerone phosphate; Hydrogen Ion; NADP; NADPH; PA(15:1(9Z)/18:1(11Z)); PG(15:1(9Z)/18:1(11Z)); PGP(15:1(9Z)/18:1(11Z)); Palmityl-CoA; Phosphate; Pyrophosphate; Water

## Steps
1. Hydrogen Ion + Glycerone phosphate + NADPH => NADP + Glycerol 3-phosphate
2. (2E)-Hexadecenoyl-CoA + Glycerol 3-phosphate => Coenzyme A + 1-palmitoylglycerol 3-phosphate; enzyme: Glycerol-3-phosphate O-acyltransferase (GPT2, SCT1)
3. Palmityl-CoA + 1-palmitoylglycerol 3-phosphate => Coenzyme A + PA(15:1(9Z)/18:1(11Z)); enzyme: oleoyl-CoA: lysophosphatidate acyltransferase (LOA1, ALE1, TGL4, SLC1, TGL5)
4. Transport: PA(15:1(9Z)/18:1(11Z)) [Endoplasmic Reticulum] => PA(15:1(9Z)/18:1(11Z)) [Mitochondrial Outer Membrane]; transporter: ERMES COMPLEX (MMM1, MDM12, MDM10, MDM34)
5. Transport: PA(15:1(9Z)/18:1(11Z)) [Mitochondrial Outer Membrane] => PA(15:1(9Z)/18:1(11Z)) [Inner Membrane]; transporter: Ups1/Mdm35p heterodimer (UPS1, MDM35)
6. Cytidine triphosphate + PA(15:1(9Z)/18:1(11Z)) + Hydrogen Ion => CDP-DG(15:1(9Z)/18:1(11Z)) + Pyrophosphate; enzyme: Phosphatidate cytidylyltransferase (CDS1, TAM41); EC 2.7.7.41
7. CDP-DG(15:1(9Z)/18:1(11Z)) + Glycerol 3-phosphate => Cytidine monophosphate + Hydrogen Ion + PGP(15:1(9Z)/18:1(11Z)); enzyme: CDP-diacylglycerol--glycerol-3-phosphate 3-phosphatidyltransferase (PGS1); EC 2.7.8.5
8. Water + PGP(15:1(9Z)/18:1(11Z)) => Phosphate + PG(15:1(9Z)/18:1(11Z)); enzyme: Phosphatidylglycerophosphatase GEP4, mitochondrial (GEP4); EC 3.1.3.27
9. CDP-DG(15:1(9Z)/18:1(11Z)) + PG(15:1(9Z)/18:1(11Z)) => Cytidine monophosphate + Hydrogen Ion + CL(15:1(9Z)/18:1(11Z)/15:1(9Z)/18:1(11Z)); enzyme: Cardiolipin synthase (CMP-forming) (CRD1); EC 2.7.8.41
10. CL(15:1(9Z)/18:1(11Z)/15:1(9Z)/18:1(11Z)) => CL(15:1(9Z)/18:1(11Z)/15:1(9Z)/18:1(11Z)) (the change is not specified)
11. CL(15:1(9Z)/18:1(11Z)/15:1(9Z)/18:1(11Z)) => 1-MLCL(0:0/16:0/16:0/16:0); enzyme: lipase Cldp1 (CENPK1137D_3078)
12. 1-MLCL(0:0/16:0/16:0/16:0) => 2-MLCL(16:0/16:0/16:0/0:0)
13. 2-MLCL(16:0/16:0/16:0/0:0) => 2-MLCL(16:0/16:0/16:0/0:0) (the change is not specified)
14. 2-MLCL(16:0/16:0/16:0/0:0) => CL(15:1(9Z)/18:1(11Z)/15:1(9Z)/18:1(11Z)); enzyme: transacylase Taz1p (CENPK1137D_1833)